Terpenoid backbone biosynthesis - Pseudomonas fluorescens A506
KEGG pathway pfc00900
Organism: Pseudomonas fluorescens A506 (Prokaryotes > Bacteria > other Gammaproteobacteria > Pseudomonas)
Derived from the reference map by orthology, which does not show that the pathway is active here.
Class: Metabolism > Metabolism of terpenoids and polyketides

Terpenoids, also known as isoprenoids, are a large class of natural products consisting of isoprene (C5) units. There are two biosynthetic pathways, the mevalonate pathway and the non-mevalonate pathway or the MEP/DOXP pathway, for the terpenoid building blocks: isopentenyl diphosphate (IPP) and dimethylallyl diphosphate (DMAPP). The action of prenyltransferases then generates higher-order building blocks: geranyl diphosphate (GPP), farsenyl diphosphate (FPP), and geranylgeranyl diphosphate (GGPP), which are the precursors of monoterpenoids (C10), sesquiterpenoids (C15), and diterpenoids (C20), respectively. Condensation of these building blocks gives rise to the precursors of sterols (C30) and carotenoids (C40). The MEP/DOXP pathway is absent in higher animals and fungi, but in green plants the MEP/DOXP and mevalonate pathways co-exist in separate cellular compartments. The MEP/DOXP pathway, operating in the plastids, is responsible for the formation of essential oil monoterpenes and linalyl acetate, some sesquiterpenes, diterpenes, and carotenoids and phytol. The mevalonate pathway, operating in the cytosol, gives rise to triterpenes, sterols, and most sesquiterpenes.

## C5 isoprenoid biosynthesis, non-mevalonate pathway (module M00096, partly present)
(1) D-Glyceraldehyde 3-phosphate + Pyruvate <=> 1-Deoxy-D-xylulose 5-phosphate. Pyruvate + D-Glyceraldehyde 3-phosphate <=> 1-Deoxy-D-xylulose 5-phosphate + CO2 (R05636, EC 2.2.1.7). Catalysed by 1-deoxy-D-xylulose-5-phosphate synthase: dxs (PflA506_4758).
(2) 1-Deoxy-D-xylulose 5-phosphate => 2-C-Methyl-D-erythritol 4-phosphate. 2-C-Methyl-D-erythritol 4-phosphate + NADP+ <=> 1-Deoxy-D-xylulose 5-phosphate + NADPH + H+ (R05688, EC 1.1.1.267). Catalysed by 1-deoxy-D-xylulose-5-phosphate reductoisomerase: dxr (PflA506_1238).
(3) 2-C-Methyl-D-erythritol 4-phosphate => 4-(Cytidine 5'-diphospho)-2-C-methyl-D-erythritol. 2-C-Methyl-D-erythritol 4-phosphate + CTP <=> 4-(Cytidine 5'-diphospho)-2-C-methyl-D-erythritol + Diphosphate (R05633, EC 2.7.7.60). Catalysed by 2-C-methyl-D-erythritol 4-phosphate cytidylyltransferase: ispD (PflA506_1255).
(4) 4-(Cytidine 5'-diphospho)-2-C-methyl-D-erythritol => 2-Phospho-4-(cytidine 5'-diphospho)-2-C-methyl-D-erythritol. 4-(Cytidine 5'-diphospho)-2-C-methyl-D-erythritol + ATP <=> 2-Phospho-4-(cytidine 5'-diphospho)-2-C-methyl-D-erythritol + ADP (R05634, EC 2.7.1.148). Catalysed by 4-diphosphocytidyl-2-C-methyl-D-erythritol kinase: ispE (PflA506_0722).
(5) 2-Phospho-4-(cytidine 5'-diphospho)-2-C-methyl-D-erythritol => 2-C-Methyl-D-erythritol 2,4-cyclodiphosphate. 2-Phospho-4-(cytidine 5'-diphospho)-2-C-methyl-D-erythritol <=> 2-C-Methyl-D-erythritol 2,4-cyclodiphosphate + CMP (R05637, EC 4.6.1.12). Catalysed by 2-C-methyl-D-erythritol 2,4-cyclodiphosphate synthase: ispF (PflA506_1259).
(6) 2-C-Methyl-D-erythritol 2,4-cyclodiphosphate => 1-Hydroxy-2-methyl-2-butenyl 4-diphosphate. 2-C-Methyl-D-erythritol 2,4-cyclodiphosphate + 2 Reduced ferredoxin <=> 1-Hydroxy-2-methyl-2-butenyl 4-diphosphate + H2O + 2 Oxidized ferredoxin (R08689, EC 1.17.7.1). Catalysed by (E)-4-hydroxy-3-methylbut-2-enyl-diphosphate synthase: ispG (PflA506_4364). Alternatively: 1-Hydroxy-2-methyl-2-butenyl 4-diphosphate + H2O + Oxidized flavodoxin <=> 2-C-Methyl-D-erythritol 2,4-cyclodiphosphate + Reduced flavodoxin (R10859, EC 1.17.7.3). Catalysed by (E)-4-hydroxy-3-methylbut-2-enyl-diphosphate synthase: ispG.
(7) 1-Hydroxy-2-methyl-2-butenyl 4-diphosphate => Isopentenyl diphosphate. 1-Hydroxy-2-methyl-2-butenyl 4-diphosphate + 2 Reduced ferredoxin + 2 H+ <=> Isopentenyl diphosphate + 2 Oxidized ferredoxin + H2O (R05884, EC 1.17.7.4). Catalysed by 4-hydroxy-3-methylbut-2-en-1-yl diphosphate reductase: ispH (PflA506_0760).
(8) Isopentenyl diphosphate <=> Dimethylallyl diphosphate. Reaction R01123. No gene is listed for this step.

## C10-C20 isoprenoid biosynthesis, bacteria (module M00364, partly present)
(1) Dimethylallyl diphosphate + Isopentenyl diphosphate => Geranyl diphosphate. Dimethylallyl diphosphate + Isopentenyl diphosphate <=> Diphosphate + Geranyl diphosphate (R01658, EC 2.5.1.1). Catalysed by geranylgeranyl diphosphate synthase, type II: ispA (PflA506_4757).
(2) Geranyl diphosphate + Isopentenyl diphosphate => trans,trans-Farnesyl diphosphate. Geranyl diphosphate + Isopentenyl diphosphate <=> Diphosphate + trans,trans-Farnesyl diphosphate (R02003, EC 2.5.1.10). Catalysed by geranylgeranyl diphosphate synthase, type II: ispA.
(3) trans,trans-Farnesyl diphosphate + Isopentenyl diphosphate => Geranylgeranyl diphosphate. trans,trans-Farnesyl diphosphate + Isopentenyl diphosphate <=> Diphosphate + Geranylgeranyl diphosphate (R02061, EC 2.5.1.29). Catalysed by geranylgeranyl diphosphate synthase, type II: ispA.

## Further reactions
- Acetyl-CoA <=> Acetoacetyl-CoA. 2 Acetyl-CoA <=> CoA + Acetoacetyl-CoA (R00238, EC 2.3.1.9). Catalysed by acetyl-CoA C-acetyltransferase: PflA506_0633, PflA506_2119, PflA506_2282, PflA506_2503, PflA506_2697, PflA506_3967.
- trans-Anhydromevalonate 5-phosphate => Isopentenyl phosphate. trans-Anhydromevalonate 5-phosphate <=> Isopentenyl phosphate + CO2 (R12895, EC 4.1.1.126). Catalysed by flavin prenyltransferase: PflA506_4730.
- 1-Hydroxy-2-methyl-2-butenyl 4-diphosphate => Dimethylallyl diphosphate. Dimethylallyl diphosphate + 2 Oxidized ferredoxin + H2O <=> 1-Hydroxy-2-methyl-2-butenyl 4-diphosphate + 2 Reduced ferredoxin + 2 H+ (R08210, EC 1.17.7.4). Catalysed by 4-hydroxy-3-methylbut-2-en-1-yl diphosphate reductase: ispH.
- trans,trans-Farnesyl diphosphate => di-trans,poly-cis-Undecaprenyl diphosphate. trans,trans-Farnesyl diphosphate + 8 Isopentenyl diphosphate <=> di-trans,poly-cis-Undecaprenyl diphosphate + 8 Diphosphate (R06447, EC 2.5.1.31). Catalysed by undecaprenyl diphosphate synthase: uppS (PflA506_1236).
- trans,trans-Farnesyl diphosphate => all-trans-Octaprenyl diphosphate. trans,trans-Farnesyl diphosphate + 5 Isopentenyl diphosphate <=> all-trans-Octaprenyl diphosphate + 5 Diphosphate (R09248, EC 2.5.1.90). Catalysed by octaprenyl-diphosphate synthase: PflA506_4465.

## Compounds on the reference map, across all species
Pyruvate; Acetyl-CoA; D-Glyceraldehyde 3-phosphate; Isopentenyl diphosphate; Dimethylallyl diphosphate; Acetoacetyl-CoA; Geranyl diphosphate; Geranylgeranyl diphosphate; (S)-3-Hydroxy-3-methylglutaryl-CoA; (R)-Mevalonate; trans,trans-Farnesyl diphosphate; (R)-5-Phosphomevalonate; (2E,6E)-Farnesol; (R)-5-Diphosphomevalonate; all-trans-Hexaprenyl diphosphate; cis-1,4-Polyisoprene; 2-trans,6-trans-Farnesal; all-trans-Nonaprenyl diphosphate; all-trans-Octaprenyl diphosphate; all-trans-Heptaprenyl diphosphate; Protein C-terminal S-farnesyl-L-cysteine; di-trans,poly-cis-Undecaprenyl diphosphate; Protein C-terminal S-farnesyl-L-cysteine methyl ester; Phytyl diphosphate; ditrans,polycis-Polyprenyl diphosphate; Polyprenol; 2-C-Methyl-D-erythritol 4-phosphate; 4-(Cytidine 5'-diphospho)-2-C-methyl-D-erythritol; 2-Phospho-4-(cytidine 5'-diphospho)-2-C-methyl-D-erythritol; 1-Deoxy-D-xylulose 5-phosphate; 2-C-Methyl-D-erythritol 2,4-cyclodiphosphate; 1-Hydroxy-2-methyl-2-butenyl 4-diphosphate; Isoprene; 2-cis,6-trans-Farnesyl diphosphate; all-trans-Decaprenyl diphosphate; trans,octacis-Decaprenyl diphosphate; Farnesylcysteine; 2-cis,6-cis-Farnesyl diphosphate; tritrans,heptacis-Undecaprenyl diphosphate; trans,polycis-Polyprenyl diphosphate; S-Farnesyl protein; trans,trans-Farnesyl phosphate; Isopentenyl phosphate; (R)-Mevalonate 3-phosphate; (R)-Mevalonate 3,5-bisphosphate; trans-Anhydromevalonate 5-phosphate

## Related pathways
- Glycolysis / Gluconeogenesis; Ubiquinone and other terpenoid-quinone biosynthesis; Cysteine and methionine metabolism
